ModifiedShewyMR1_Mar2009 (benbowen/shewymodelfitness): Alanine and Aspartate Metabolism
Organism: Shewanella oneidensis MR-1
10 reactions and 11 genes.

1. L-alanine dehydrogenase, EC 1.4.1.1
   L-Alanine + H2O + NAD+ → H+ + NADH + Ammonium + Pyruvate  (cytosol)
   Genes: SO2304

2. L-alanine transaminase, EC 2.6.1.2
   2-Oxoglutarate + L-Alanine ⇌ L-Glutamate + Pyruvate  (cytosol)

3. aspartate transaminase, EC 2.6.1.1
   2-Oxoglutarate + L-Aspartate ⇌ L-Glutamate + Oxaloacetate  (cytosol)
   Genes: (SO2406) or (SO2350)

4. alanine racemase, EC 5.1.1.1
   L-Alanine ⇌ D-Alanine  (cytosol)
   Genes: SO3916

5. Alanyl-tRNA synthetase, EC 6.1.1.7
   L-Alanine + ATP + tRNA(Ala) → L-Alanyl-tRNA(Ala) + AMP + Diphosphate  (cytosol)
   Genes: SO3428

6. L-asparaginase, EC 3.5.1.1
   L-Asparagine + H2O → L-Aspartate + Ammonium  (cytosol)
   Genes: (SO2115) or (SO2421)

7. asparagine synthase (glutamine-hydrolysing), EC 6.3.5.4
   L-Aspartate + ATP + L-Glutamine + H2O → AMP + L-Asparagine + L-Glutamate + H+ + Diphosphate  (cytosol)
   Genes: (SO3175) or (SO2767)

8. Asparaginyl-tRNA synthetase, EC 6.1.1.22
   L-Asparagine + ATP + tRNA(Asn) → AMP + L-Asparaginyl-tRNA(Asn) + Diphosphate  (cytosol)
   Genes: SO2218

9. aspartate 1-decarboxylase, EC 4.1.1.11
   L-Aspartate + H+ → beta-Alanine + CO2  (cytosol)

10. Aspartyl-tRNA synthetase, EC 6.1.1.12
   L-Aspartate + ATP + tRNA(Asp) → AMP + L-Aspartyl-tRNA(Asp) + Diphosphate  (cytosol)
   Genes: SO2433

Genes: SO2304, SO3916, SO3428, SO2115, SO2421, SO3175, SO2767, SO2218, SO2406, SO2350, SO2433